One subsystem of AGORA2 Bifidobacterium dentium JCM 1195 DSM 20436, a genome-scale metabolic model of Bifidobacterium dentium JCM 1195 DSM 20436, version 2.01: 19 reactions and 1 gene.

- chorismate -> 4-hydroxybenzoate + Pyruvate in the cytosol. Chorismate pyruvate lyase (EC 4.1.3.40), no gene assigned.
- 4-hydroxybenzoate + all-trans-Octaprenyl diphosphate -> 3-Octaprenyl-4-hydroxybenzoate + Diphosphate in the cytosol. Hydroxybenzoate octaprenyltransferase (EC 2.5.1.39), no gene assigned.
- 3-Octaprenyl-4-hydroxybenzoate + H+ -> 2-Octaprenylphenol + CO2 in the cytosol. Octaprenyl-hydroxybenzoate decarboxylase (EC 4.1.1.-), no gene assigned.
- 2-Octaprenylphenol + 2 ATP + 3 H2O + NAD+ -> 2-Octaprenyl-6-hydroxyphenol + 2 ADP + 3 H+ + NADH + 2 phosphate in the cytosol. 2-Octaprenylphenol hydroxylase (anaerobic), no gene assigned.
- 2-Octaprenyl-6-hydroxyphenol + S-Adenosyl-L-methionine -> 2-Octaprenyl-6-methoxyphenol + S-Adenosyl-L-homocysteine + H+ in the cytosol. 2-octaprenyl-6-hydroxyphenol methylase (EC 2.1.1.222, 2.1.1.64), no gene assigned.
- 2-Octaprenyl-6-methoxyphenol + 2 ATP + 3 H2O + NAD+ -> 2-Octaprenyl-6-methoxy-1,4-benzoquinol + 2 ADP + 3 H+ + NADH + 2 phosphate in the cytosol. 2-octaprenyl-6-methoxyphenol hydroxylase (anaerobic) (EC 1.14.13.-), no gene assigned.
- 2-Octaprenyl-6-methoxy-1,4-benzoquinol + S-Adenosyl-L-methionine -> 2-Octaprenyl-3-methyl-6-methoxy- 1,4-benzoquinol + S-Adenosyl-L-homocysteine + H+ in the cytosol. 2-Octaprenyl-6-methoxy-benzoquinol methylase (EC 2.1.1.201), no gene assigned.
- 2-Octaprenyl-3-methyl-6-methoxy- 1,4-benzoquinol + 2 ATP + 3 H2O + NAD+ -> 2-Octaprenyl-3-methyl-5-hydroxy-6-methoxy-1,4-benzoquinol + 2 ADP + 3 H+ + NADH + 2 phosphate in the cytosol. 2-Octaprenyl-3-methyl-6-methoxy-1,4-benzoquinol hydroxylase (anaerobic) (EC 1.14.13.-), no gene assigned.
- 2-Octaprenyl-3-methyl-5-hydroxy-6-methoxy-1,4-benzoquinol + S-Adenosyl-L-methionine -> S-Adenosyl-L-homocysteine + H+ + Ubiquinol-8 in the cytosol. 3-Dimethylubiquinonol 3-methyltransferase (EC 2.1.1.64), no gene assigned.
- S-Adenosyl-L-homocysteine + H+ + Menaquinone 7 -> 2-Demethylmenaquinone 7 + S-Adenosyl-L-methionine in the cytosol. S-adenosylmethione:2-demthylmenaquinone methyltransferase (menaquinone 7), reversed (EC 2.1.1.163), no gene assigned.
- 2-Demethylmenaquinone 7 + CO2 + NADH + Diphosphate -> 1,4-Dihydroxy-2-naphthoate + all-trans-Heptaprenyl diphosphate + NAD+ in the cytosol. 1,4-dihydroxy-2-naphthoate polyprenyltransferase (EC 2.5.1.74), no gene assigned.
- 1,4-Dihydroxy-2-naphthoate + H+ + all-trans-Octaprenyl diphosphate -> 2-Demethylmenaquinol 8 + CO2 + Diphosphate in the cytosol. 1,4-dihydroxy-2-naphthoate octaprenyltransferase (EC 2.5.1.74), no gene assigned.
- 2-Demethylmenaquinol 8 + S-Adenosyl-L-methionine -> S-Adenosyl-L-homocysteine + H+ + Menaquinol 8 in the cytosol. S-adenosylmethione:2-demthylmenaquinole methyltransferase (menaquinone 8) (EC 2.1.1.163), no gene assigned.
- 2-Oxoglutarate + H+ + Isochorismate <-> 2-Succinyl-6-hydroxy-2,4-cyclohexadiene-1-carboxylate + CO2 + Pyruvate in the cytosol. 2 succinyl 6 hydroxy 2 4 cyclohexadiene 1 carboxylate synthase (EC 4.2.99.20, 2.2.1.9), no gene assigned.
- 2-Succinyl-6-hydroxy-2,4-cyclohexadiene-1-carboxylate -> H2O + o-Succinylbenzoate in the cytosol. O-succinylbenzoate-CoA synthase (EC 4.2.1.-), no gene assigned.
- ATP + CoA + o-Succinylbenzoate -> AMP + Diphosphate + O-Succinylbenzoyl-CoA in the cytosol. o-succinylbenzoate-CoA ligase (EC 6.2.1.26), no gene assigned.
- O-Succinylbenzoyl-CoA -> CoA + 1,4-Dihydroxy-2-naphthoate in the cytosol. naphthoate synthase (EC 4.1.3.36), no gene assigned.
- chorismate <-> Isochorismate in the cytosol. isochorismate synthase (EC 5.4.99.6), no gene assigned.
- 2-Oxoglutarate + H+ + Isochorismate -> 2-Succinyl-5-enolpyruvyl-6-hydroxy-3-cyclohexene-1-carboxylate + CO2 in the cytosol. 2-succinyl-5-enolpyruvyl-6-hydroxy-3-cyclohexene-1-carboxylic-acid synthase (EC 2.2.1.9), encoded by BBDE_RS08980.

Subsystem: Ubiquinone and other terpenoid-quinone biosynthesis